A KEGG organism pathway
Organism: Pseudothermotoga lettingae (Prokaryotes > Bacteria > Thermotogota > Pseudothermotoga)
Projected from a reference pathway through KEGG orthologs, so not all of it need apply to this organism.

Reaction sequence 1 (genes listed for only part of it):
1) IMP => Xanthosine 5'-phosphate. IMP + NAD+ + H2O <=> Xanthosine 5'-phosphate + NADH + H+ (R01130, EC 1.1.1.205). Catalysed by IMP dehydrogenase: Tlet_0466.
2) Xanthosine 5'-phosphate => GMP. ATP + Xanthosine 5'-phosphate + Ammonia <=> AMP + Diphosphate + GMP (R01230, EC 6.3.5.2). Catalysed by GMP synthase (glutamine-hydrolysing): Tlet_0227. Alternatively: ATP + Xanthosine 5'-phosphate + L-Glutamine + H2O <=> AMP + Diphosphate + GMP + L-Glutamate (R01231, EC 6.3.5.2). Catalysed by GMP synthase (glutamine-hydrolysing): Tlet_0227.
3) GMP <=> GDP. ATP + GMP <=> ADP + GDP (R00332, EC 2.7.4.8). Catalysed by guanylate kinase: Tlet_1628.
4) GDP <=> GTP. Reaction R00330. No gene is listed for this step.

Reaction sequence 2 (genes listed for only part of it):
1) IMP => N6-(1,2-Dicarboxyethyl)-AMP. GTP + IMP + L-Aspartate <=> GDP + Orthophosphate + N6-(1,2-Dicarboxyethyl)-AMP (R01135, EC 6.3.4.4). Catalysed by adenylosuccinate synthase: Tlet_1731.
2) N6-(1,2-Dicarboxyethyl)-AMP => AMP. N6-(1,2-Dicarboxyethyl)-AMP <=> Fumarate + AMP (R01083, EC 4.3.2.2). Catalysed by adenylosuccinate lyase: Tlet_1732.
3) AMP <=> ADP. ATP + AMP <=> 2 ADP (R00127, EC 2.7.4.3). Catalysed by adenylate kinase: Tlet_0600.
4) ADP <=> ATP. Reaction R00331. No gene is listed for this step.

Reaction sequence 3 (genes listed for only part of it):
1) UMP <=> UDP. ATP + UMP <=> ADP + UDP (R00158, EC 2.7.4.22). Catalysed by uridylate kinase: Tlet_0816.
2) UDP <=> UTP. Reaction R00156. No gene is listed for this step.
3) UTP => CTP. ATP + UTP + Ammonia <=> ADP + Orthophosphate + CTP (R00571, EC 6.3.4.2). Catalysed by CTP synthase: Tlet_2031. Alternatively: ATP + UTP + L-Glutamine + H2O <=> ADP + Orthophosphate + CTP + L-Glutamate (R00573, EC 6.3.4.2). Catalysed by CTP synthase: Tlet_2031.
4) CTP <=> CDP. Reaction R00570. No gene is listed for this step.

Reaction sequence 4 (genes listed for only part of it):
1) GMP => Guanosine. GMP + H2O <=> Guanosine + Orthophosphate (R01227, EC 3.1.3.5). Catalysed by 5'/3'-nucleotidase: Tlet_0691; 5'-nucleotidase / UDP-sugar diphosphatase: Tlet_0713, Tlet_0870.
2) Guanosine <=> Guanine. Guanosine + Orthophosphate <=> Guanine + alpha-D-Ribose 1-phosphate (R02147, EC 2.4.2.1). Catalysed by purine-nucleoside phosphorylase: Tlet_0719.
3) Guanine => Xanthine. Reaction R01676. No gene is listed for this step.
4) Xanthine => Urate. Reaction R02103 or R02107. No gene is listed for this step.

Further reactions:
- ADP => dADP. dADP + Thioredoxin disulfide + H2O <=> Thioredoxin + ADP (R02017, EC 1.17.4.1). Catalysed by ribonucleoside-diphosphate reductase alpha chain: Tlet_0333.
- GDP => dGDP. dGDP + Thioredoxin disulfide + H2O <=> GDP + Thioredoxin (R02019, EC 1.17.4.1). Catalysed by ribonucleoside-diphosphate reductase alpha chain: Tlet_0333.
- CDP => dCDP. dCDP + Thioredoxin disulfide + H2O <=> Thioredoxin + CDP (R02024, EC 1.17.4.1). Catalysed by ribonucleoside-diphosphate reductase alpha chain: Tlet_0333.
- UDP <=> dUDP. dUDP + Thioredoxin disulfide + H2O <=> Thioredoxin + UDP (R02018, EC 1.17.4.1). Catalysed by ribonucleoside-diphosphate reductase alpha chain: Tlet_0333.
- dUMP => dTMP. 5,10-Methylenetetrahydrofolate + dUMP + NADPH + H+ <=> Tetrahydrofolate + dTMP + NADP+ (R06613, EC 2.1.1.148). Catalysed by thymidylate synthase (FAD): Tlet_1637.
- dTMP => dTDP. ATP + dTMP <=> ADP + dTDP (R02094, EC 2.7.4.9). Catalysed by dTMP kinase: Tlet_0464.
- IMP => Inosine. IMP + H2O <=> Inosine + Orthophosphate (R01126, EC 3.1.3.5). Catalysed by 5'/3'-nucleotidase: Tlet_0691; 5'-nucleotidase / UDP-sugar diphosphatase: Tlet_0713, Tlet_0870.
- AMP => Adenosine. AMP + H2O <=> Adenosine + Orthophosphate (R00183, EC 3.1.3.5). Catalysed by 5'/3'-nucleotidase: Tlet_0691; 5'-nucleotidase / UDP-sugar diphosphatase: Tlet_0713, Tlet_0870.
- Inosine <=> Hypoxanthine. Inosine + Orthophosphate <=> Hypoxanthine + alpha-D-Ribose 1-phosphate (R01863, EC 2.4.2.1). Catalysed by purine-nucleoside phosphorylase: Tlet_0719.
- Adenine <=> AMP. AMP + Diphosphate <=> Adenine + 5-Phospho-alpha-D-ribose 1-diphosphate (R00190, EC 2.4.2.7). Catalysed by adenine phosphoribosyltransferase: Tlet_1659.
- Adenine => Hypoxanthine. Adenine + H2O <=> Hypoxanthine + Ammonia (R01244, EC 3.5.4.2). Catalysed by adenine deaminase: Tlet_1344.
- Hypoxanthine => IMP. IMP + Diphosphate <=> Hypoxanthine + 5-Phospho-alpha-D-ribose 1-diphosphate (R01132, EC 2.4.2.8). Catalysed by hypoxanthine phosphoribosyltransferase: Tlet_0012.
- dGMP => Deoxyguanosine. dGMP + H2O <=> Deoxyguanosine + Orthophosphate (R01968, EC 3.1.3.5). Catalysed by 5'/3'-nucleotidase: Tlet_0691; 5'-nucleotidase / UDP-sugar diphosphatase: Tlet_0713, Tlet_0870.
- Deoxyguanosine <=> Guanine. Deoxyguanosine + Orthophosphate <=> Guanine + 2-Deoxy-D-ribose 1-phosphate (R01969, EC 2.4.2.1). Catalysed by purine-nucleoside phosphorylase: Tlet_0719.
- Guanine => GMP. GMP + Diphosphate <=> Guanine + 5-Phospho-alpha-D-ribose 1-diphosphate (R01229, EC 2.4.2.8). Catalysed by hypoxanthine phosphoribosyltransferase: Tlet_0012.
- dGMP <=> dGDP. ATP + dGMP <=> ADP + dGDP (R02090, EC 2.7.4.8). Catalysed by guanylate kinase: Tlet_1628.
- Uracil => UMP. UMP + Diphosphate <=> Uracil + 5-Phospho-alpha-D-ribose 1-diphosphate (R00966, EC 2.4.2.9). Catalysed by uracil phosphoribosyltransferase: Tlet_0121; pyrimidine operon attenuation protein / uracil phosphoribosyltransferase: Tlet_0448.
- UMP => Uridine. UMP + H2O <=> Uridine + Orthophosphate (R00963, EC 3.1.3.5). Catalysed by 5'/3'-nucleotidase: Tlet_0691; 5'-nucleotidase / UDP-sugar diphosphatase: Tlet_0713, Tlet_0870.
- Uridine => UMP. ATP + Uridine <=> ADP + UMP (R00964, EC 2.7.1.48). Catalysed by uridine kinase: Tlet_0516, Tlet_1395.
- Uridine => UMP. GTP + Uridine <=> GDP + UMP (R00968, EC 2.7.1.48). Catalysed by uridine kinase: Tlet_0516, Tlet_1395.
- Uridine <=> Uracil. Uridine + Orthophosphate <=> Uracil + alpha-D-Ribose 1-phosphate (R01876, EC 2.4.2.2, 2.4.2.3). Catalysed by pyrimidine-nucleoside phosphorylase: Tlet_0988; uridine phosphorylase: Tlet_1018, Tlet_1343, Tlet_1428.
- CMP => Cytidine. CMP + H2O <=> Cytidine + Orthophosphate (R00511, EC 3.1.3.5). Catalysed by 5'/3'-nucleotidase: Tlet_0691; 5'-nucleotidase / UDP-sugar diphosphatase: Tlet_0713, Tlet_0870.
- Cytidine => CMP. ATP + Cytidine <=> ADP + CMP (R00513, EC 2.7.1.48). Catalysed by uridine kinase: Tlet_0516, Tlet_1395.
- CMP <=> CDP. ATP + CMP <=> ADP + CDP (R00512, EC 2.7.4.25). Catalysed by CMP/dCMP kinase: Tlet_1649.
- Cytidine => CMP. GTP + Cytidine <=> GDP + CMP (R00517, EC 2.7.1.48). Catalysed by uridine kinase: Tlet_0516, Tlet_1395.
- Cytidine => Uridine. Cytidine + H2O <=> Uridine + Ammonia (R01878, EC 3.5.4.5). Catalysed by cytidine deaminase: Tlet_1286.
- Cytidine <=> Cytosine. Cytidine + Orthophosphate <=> Cytosine + alpha-D-Ribose 1-phosphate (R02296, EC 2.4.2.2). Catalysed by pyrimidine-nucleoside phosphorylase: Tlet_0988.
- dCMP => dUMP. dCMP + H2O <=> dUMP + Ammonia (R01663, EC 3.5.4.12). Catalysed by dCMP deaminase: Tlet_0751.
- dUMP => dUDP. ATP + dUMP <=> ADP + dUDP (R02098, EC 2.7.4.9). Catalysed by dTMP kinase: Tlet_0464.
- dUMP => Deoxyuridine. dUMP + H2O <=> Deoxyuridine + Orthophosphate (R02102, EC 3.1.3.5). Catalysed by 5'/3'-nucleotidase: Tlet_0691; 5'-nucleotidase / UDP-sugar diphosphatase: Tlet_0713, Tlet_0870.
- Deoxyuridine => dUMP. ATP + Deoxyuridine <=> ADP + dUMP (R02099, EC 2.7.1.21). Catalysed by thymidine kinase: Tlet_1491.
- dCMP => Deoxycytidine. dCMP + H2O <=> Deoxycytidine + Orthophosphate (R01664, EC 3.1.3.5). Catalysed by 5'/3'-nucleotidase: Tlet_0691; 5'-nucleotidase / UDP-sugar diphosphatase: Tlet_0713, Tlet_0870.
- dCMP <=> dCDP. ATP + dCMP <=> ADP + dCDP (R01665, EC 2.7.4.25). Catalysed by CMP/dCMP kinase: Tlet_1649.
- Deoxycytidine => Deoxyuridine. Deoxycytidine + H2O <=> Deoxyuridine + Ammonia (R02485, EC 3.5.4.5). Catalysed by cytidine deaminase: Tlet_1286.
- dTMP => Thymidine. dTMP + H2O <=> Thymidine + Orthophosphate (R01569, EC 3.1.3.5). Catalysed by 5'/3'-nucleotidase: Tlet_0691; 5'-nucleotidase / UDP-sugar diphosphatase: Tlet_0713, Tlet_0870.
- Thymidine => dTMP. ATP + Thymidine <=> ADP + dTMP (R01567, EC 2.7.1.21). Catalysed by thymidine kinase: Tlet_1491.
- Thymidine <=> Thymine. Thymidine + Orthophosphate <=> Thymine + 2-Deoxy-D-ribose 1-phosphate (R01570, EC 2.4.2.2). Catalysed by pyrimidine-nucleoside phosphorylase: Tlet_0988.
- dTTP => dTMP. dTTP + H2O <=> dTMP + Diphosphate (R11323, EC 3.6.1.9, 3.6.1.-). Catalysed by nucleoside triphosphate diphosphatase: Tlet_0067; nucleoside triphosphate pyrophosphatase: Tlet_0440.
- Adenosine <=> Adenine. Adenosine + Orthophosphate <=> Adenine + alpha-D-Ribose 1-phosphate (R01561, EC 2.4.2.1). Catalysed by purine-nucleoside phosphorylase: Tlet_0719.
- Xanthine => Xanthosine 5'-phosphate. Xanthosine 5'-phosphate + Diphosphate <=> Xanthine + 5-Phospho-alpha-D-ribose 1-diphosphate (R02142, EC 2.4.2.8). Catalysed by hypoxanthine phosphoribosyltransferase: Tlet_0012.
- Xanthosine 5'-phosphate => Xanthosine. Xanthosine 5'-phosphate + H2O <=> Xanthosine + Orthophosphate (R02719, EC 3.1.3.5). Catalysed by 5'/3'-nucleotidase: Tlet_0691; 5'-nucleotidase / UDP-sugar diphosphatase: Tlet_0713, Tlet_0870.
- Xanthosine <=> Xanthine. Xanthosine + Orthophosphate <=> Xanthine + alpha-D-Ribose 1-phosphate (R02297, EC 2.4.2.1). Catalysed by purine-nucleoside phosphorylase: Tlet_0719.
- ATP => AMP. ATP + H2O <=> AMP + Diphosphate (R00087, EC 3.6.1.9). Catalysed by nucleoside triphosphate diphosphatase: Tlet_0067.
- ATP => dATP. ATP + Formate <=> dATP + CO2 + H2O (R11634, EC 1.1.98.6). Catalysed by ribonucleoside-triphosphate reductase (formate): Tlet_0432.
- GTP => GMP. GTP + H2O <=> GMP + Diphosphate (R00426, EC 3.6.1.9). Catalysed by nucleoside triphosphate diphosphatase: Tlet_0067.
- GTP => dGTP. GTP + Formate <=> dGTP + CO2 + H2O (R11633, EC 1.1.98.6). Catalysed by ribonucleoside-triphosphate reductase (formate): Tlet_0432.
- UTP => UMP. UTP + H2O <=> UMP + Diphosphate (R00662, EC 3.6.1.9, 3.6.1.-). Catalysed by nucleoside triphosphate diphosphatase: Tlet_0067; nucleoside triphosphate pyrophosphatase: Tlet_0440.
- UTP => dUTP. UTP + Formate <=> dUTP + CO2 + H2O (R11635, EC 1.1.98.6). Catalysed by ribonucleoside-triphosphate reductase (formate): Tlet_0432.
- CTP => CMP. CTP + H2O <=> CMP + Diphosphate (R00515, EC 3.6.1.9, 3.6.1.-). Catalysed by nucleoside triphosphate diphosphatase: Tlet_0067; nucleoside triphosphate pyrophosphatase: Tlet_0440.
- CTP => dCTP. CTP + Formate <=> dCTP + CO2 + H2O (R11636, EC 1.1.98.6). Catalysed by ribonucleoside-triphosphate reductase (formate): Tlet_0432.
- XTP => Xanthosine 5'-phosphate. XTP + H2O <=> Xanthosine 5'-phosphate + Diphosphate (R02720, EC 3.6.1.66). Catalysed by XTP/dITP diphosphohydrolase: Tlet_1856.
- dITP => 2'-Deoxyinosine 5'-phosphate. dITP + H2O <=> 2'-Deoxyinosine 5'-phosphate + Diphosphate (R03531, EC 3.6.1.66). Catalysed by XTP/dITP diphosphohydrolase: Tlet_1856.
- 2'-Deoxyinosine 5'-phosphate => Deoxyinosine. 2'-Deoxyinosine 5'-phosphate + H2O <=> Deoxyinosine + Orthophosphate (R12958, EC 3.1.3.5). Catalysed by 5'/3'-nucleotidase: Tlet_0691; 5'-nucleotidase / UDP-sugar diphosphatase: Tlet_0713, Tlet_0870.
- Deoxyinosine <=> Hypoxanthine. Deoxyinosine + Orthophosphate <=> Hypoxanthine + 2-Deoxy-D-ribose 1-phosphate (R02748, EC 2.4.2.1). Catalysed by purine-nucleoside phosphorylase: Tlet_0719.
- dAMP <=> dADP. ATP + dAMP <=> ADP + dADP (R01547, EC 2.7.4.3). Catalysed by adenylate kinase: Tlet_0600.
- dAMP => Deoxyadenosine. dAMP + H2O <=> Deoxyadenosine + Orthophosphate (R02088, EC 3.1.3.5). Catalysed by 5'/3'-nucleotidase: Tlet_0691; 5'-nucleotidase / UDP-sugar diphosphatase: Tlet_0713, Tlet_0870.
- Deoxyadenosine <=> Adenine. Deoxyadenosine + Orthophosphate <=> Adenine + 2-Deoxy-D-ribose 1-phosphate (R02557, EC 2.4.2.1). Catalysed by purine-nucleoside phosphorylase: Tlet_0719.

This pathway is Nucleotide metabolism - Pseudothermotoga lettingae.
KEGG pathway tle01232
Class: Pathway map
